One subsystem of SRR9220364.asm1 (Gibbons-Lab/2021_microbiome_course_data), a genome-scale metabolic model of an organism or community that the file does not name: 3 reactions and 3 genes.
The model file names no subsystems; reactions are grouped by the subsystem or pathway that their identifiers have in BiGG, VMH, KEGG or MetaCyc, so a group may be only a fragment of its pathway.

1. Acetolactate synthase (step 2)
   2-(alpha-Hydroxyethyl)thiamine diphosphate + Pyruvate -> (S)-2-Acetolactate + Thiamine diphosphate  (cytosol)
   Genes: k141_24_227 or k141_24_228

2. Ketol-acid reductoisomerase
   (S)-2-Aceto-2-hydroxybutanoate -> (R)-3-Hydroxy-3-methyl-2-oxopentanoate  (cytosol)
   Genes: k141_13_74

3. Ketol-acid reductoisomerase, (R)-2,3-Dihydroxy-3-methylpentanoate forming
   (R)-3-Hydroxy-3-methyl-2-oxopentanoate + H+ + NADPH -> (R)-2,3-Dihydroxy-3-methylpentanoate + NADP+  (cytosol)
   Genes: k141_13_74

Genes: k141_24_227, k141_24_228, k141_13_74

Subsystem: Amino acid metabolism: Valine, Leucine and Isoleucine biosynthesis